One subsystem of FNEF8-bin_25_2 (celawson87/reverseEcology), a genome-scale metabolic model of an organism or community that the file does not name: 24 reactions and 37 genes.
The model file names no subsystems; reactions are grouped by the subsystem or pathway that their identifiers have in BiGG, VMH, KEGG or MetaCyc, so a group may be only a fragment of its pathway.

reaction | equation | compartment | EC | gene rule | PMID
ATP:L-aspartate 4-phosphotransferase | ATP + L-Aspartate <=> ADP + 4-Phospho-L-aspartate | cytosol | 2.7.2.4 | (FNEF8-bin_25_2_._CDS_._6781 or FNEF8-bin_25_2_._CDS_._8019) or FNEF8-bin_25_2_._CDS_._7014 | -
L-Aspartate-4-semialdehyde:NADP+ oxidoreductase (phosphorylating) | NADPH + H+ + 4-Phospho-L-aspartate => NADP + Phosphate + L-Aspartate4-semialdehyde | cytosol | 1.2.1.11 | FNEF8-bin_25_2_._CDS_._8735 or FNEF8-bin_25_2_._CDS_._8735 | -
L-Homoserine:NAD+ oxidoreductase | NAD + L-Homoserine <=> NADH + H+ + L-Aspartate4-semialdehyde | cytosol | 1.1.1.3 | FNEF8-bin_25_2_._CDS_._6851 or FNEF8-bin_25_2_._CDS_._6851 | -
L-Homoserine:NADP+ oxidoreductase | NADP + L-Homoserine <=> NADPH + H+ + L-Aspartate4-semialdehyde | cytosol | 1.1.1.3 | FNEF8-bin_25_2_._CDS_._6851 or FNEF8-bin_25_2_._CDS_._6851 | -
ATP:(R)-glycerate 3-phosphotransferase | ATP + Glycerate <=> ADP + H+ + 3-Phosphoglycerate | cytosol | 2.7.1.31 | FNEF8-bin_25_2_._CDS_._5990 | -
3-Phospho-D-glycerate:NAD+ 2-oxidoreductase | NAD + 3-Phosphoglycerate <=> NADH + H+ + 3-Phosphonooxypyruvate | cytosol | 1.1.1.95 | FNEF8-bin_25_2_._CDS_._7111 | -
3-Phosphoserine:2-oxoglutarate aminotransferase | 2-Oxoglutarate + phosphoserine <=> L-Glutamate + 3-Phosphonooxypyruvate | cytosol | 2.6.1.52 | FNEF8-bin_25_2_._CDS_._5597 | -
O phospho L serine phosphohydrolase | H2O + phosphoserine => Phosphate + L-Serine | cytosol | 3.1.3.3 | FNEF8-bin_25_2_._CDS_._7111 | -
L-serine ammonia-lyase | L-Serine => NH3 + Pyruvate | cytosol | 4.2.1.13, 4.3.1.17, 4.3.1.19 | FNEF8-bin_25_2_._CDS_._8003 and FNEF8-bin_25_2_._CDS_._6843 | -
5,10-Methylenetetrahydrofolate:glycine hydroxymethyltransferase | H2O + Glycine + 5-10-Methylenetetrahydrofolate <=> L-Serine + Tetrahydrofolate | cytosol | 2.1.2.1 | FNEF8-bin_25_2_._CDS_._8868 | -
L serine hydro lyase adding hydrogen sulfide L cysteine forming | L-Serine + H+ + H2S <=> H2O + L-Cysteine | cytosol | 4.2.1.22 | FNEF8-bin_25_2_._CDS_._6360 | -
L serine hydro lyase adding 1 C indol 3 ylglycerol 3 phosphate L tryptophan and glyceraldehyde 3 phosphate forming | L-Serine + Indoleglycerol phosphate => H2O + L-Tryptophan + Glyceraldehyde3-phosphate | cytosol | 4.2.1.20 | (FNEF8-bin_25_2_._CDS_._5449 and FNEF8-bin_25_2_._CDS_._5448) or FNEF8-bin_25_2_._CDS_._9186 | -
S aminomethyldihydrolipoylprotein 6S tetrahydrofolate aminomethyltransferase ammonia forming | Tetrahydrofolate + S-Aminomethyldihydrolipoylprotein => NH3 + 5-10-Methylenetetrahydrofolate + Dihydrolipolprotein | cytosol | 2.1.2.10 | (FNEF8-bin_25_2_._CDS_._7585 and FNEF8-bin_25_2_._CDS_._7539) or FNEF8-bin_25_2_._CDS_._8768 | -
dihydrolipoylprotein:NAD+ oxidoreductase | NAD + Dihydrolipolprotein <=> NADH + H+ + Lipoylprotein | cytosol | 1.8.1.4 | (FNEF8-bin_25_2_._CDS_._5475 or FNEF8-bin_25_2_._CDS_._6859) or (FNEF8-bin_25_2_._CDS_._7539 and FNEF8-bin_25_2_._CDS_._7039) or FNEF8-bin_25_2_._CDS_._7539 | -
glycine lipoylprotein oxidoreductase decarboxylating and acceptor aminomethylating | Glycine + H+ + Lipoylprotein => CO2 + S-Aminomethyldihydrolipoylprotein | cytosol | 1.4.4.2 | FNEF8-bin_25_2_._CDS_._7039 | -
rxn12191 | NADP + Choline <=> NADPH + H+ + Betaine aldehyde | cytosol | 1.1.1.-, 1.1.1.1 | FNEF8-bin_25_2_._CDS_._9678 or FNEF8-bin_25_2_._CDS_._7944 or FNEF8-bin_25_2_._CDS_._7750 or FNEF8-bin_25_2_._CDS_._5526 or FNEF8-bin_25_2_._CDS_._5602 | -
choline dehydrogenase | NAD + Choline <=> NADH + H+ + Betaine aldehyde | cytosol | 1.1.1.1 | FNEF8-bin_25_2_._CDS_._8212 or (FNEF8-bin_25_2_._CDS_._7944 or FNEF8-bin_25_2_._CDS_._9678 or FNEF8-bin_25_2_._CDS_._5602 or FNEF8-bin_25_2_._CDS_._7750 or FNEF8-bin_25_2_._CDS_._5526) | -
O phospho L homoserine phosphate lyase adding waterL threonine forming | H2O + O-Phospho-L-homoserine => Phosphate + L-Threonine | cytosol | 4.2.3.1, 4.2.99.2 | FNEF8-bin_25_2_._CDS_._7682 | -
L-Threonine:NAD+ oxidoreductase | NAD + L-Threonine <=> NADH + H+ + L-2-Amino-acetoacetate | cytosol | 1.1.1.103 | FNEF8-bin_25_2_._CDS_._8656 or FNEF8-bin_25_2_._CDS_._8656 | -
Acetyl CoA glycine C acetyltransferase | Acetyl-CoA + Glycine <=> CoA + L-2-Amino-acetoacetate | cytosol | 2.3.1.29 | FNEF8-bin_25_2_._CDS_._8657 or FNEF8-bin_25_2_._CDS_._6479 or FNEF8-bin_25_2_._CDS_._6171 | -
L threonine acetaldehyde lyase glycine forming | L-Threonine <=> Glycine + Acetaldehyde | cytosol | 4.1.2.5 | FNEF8-bin_25_2_._CDS_._9648 | -
L-Arginine:glycine amidinotransferase | Glycine + L-Arginine <=> Ornithine + Glycocyamine | cytosol | 2.1.4.1 | FNEF8-bin_25_2_._CDS_._7824 | -
L cystathionine cysteine lyase deaminating 2 oxobutanoate forming | H2O + Cystathionine => NH3 + L-Cysteine + 2-Oxobutyrate | cytosol | 4.4.1.1 | FNEF8-bin_25_2_._CDS_._7346 or FNEF8-bin_25_2_._CDS_._6582 | -
D-serine ammonia-lyase | D-Serine => NH3 + Pyruvate | cytosol | 4.3.1.18 | FNEF8-bin_25_2_._CDS_._8863 | -

Subsystem: Glycine, serine and threonine metabolism